Exchange/demand reaction in Streptococcus mitis SK1080
Subsystem of AGORA2 Streptococcus mitis SK1080, a genome-scale metabolic model of Streptococcus mitis SK1080, version 2.01. It holds 137 reactions and 119 genes.

reaction | equation | compartment | EC | gene rule | PMID
DM_atp_c_: Demand for ATP, Cytosolic | ATP + H2O → ADP + H+ + phosphate | cytosol | - | - | -
dreplication: DNA replication | → DNA replication | cytosol | - | HMPREF9957_RS05430 and HMPREF9957_RS05600 and unknown gene and HMPREF9957_RS09450 and HMPREF9957_RS06720 and HMPREF9957_RS06045 and HMPREF9957_RS06160 and (WP_000609606.1 or WP_000282438.1 or HMPREF9957_RS09915) and HMPREF9957_RS04995 and unknown gene and HMPREF9957_RS06165 and HMPREF9957_RS04955 and (HMPREF9957_RS07090 or HMPREF9957_RS11635) and unknown gene and (HMPREF9957_RS06025 or WP_001153006.1) and HMPREF9957_RS06600 and HMPREF9957_RS05010 and HMPREF9957_RS05550 and (WP_000179663.1 or HMPREF9957_RS06535) and (HMPREF9957_RS07650 or WP_000134049.1) and (HMPREF9957_RS10835 or WP_000227875.1) and HMPREF9957_RS07855 and unknown gene | -
pbiosynthesis: Protein biosynthesis | → Protein biosynthesis | cytosol | - | HMPREF9957_RS04205 and HMPREF9957_RS09920 and HMPREF9957_RS04245 and HMPREF9957_RS09700 and HMPREF9957_RS08680 and HMPREF9957_RS08940 and HMPREF9957_RS04275 and HMPREF9957_RS04170 and HMPREF9957_RS09040 and HMPREF9957_RS04165 and HMPREF9957_RS07805 and HMPREF9957_RS04215 and HMPREF9957_RS04210 and HMPREF9957_RS11735 and HMPREF9957_RS04190 and HMPREF9957_RS06875 and HMPREF9957_RS07875 and HMPREF9957_RS05080 and HMPREF9957_RS09150 and HMPREF9957_RS08685 and HMPREF9957_RS04200 and HMPREF9957_RS04815 and HMPREF9957_RS04285 and HMPREF9957_RS08015 and HMPREF9957_RS03065 and HMPREF9957_RS10435 and HMPREF9957_RS08525 and HMPREF9957_RS11450 and HMPREF9957_RS04160 and HMPREF9957_RS11400 and HMPREF9957_RS08520 and HMPREF9957_RS04180 and HMPREF9957_RS09195 and HMPREF9957_RS04235 and HMPREF9957_RS11985 and HMPREF9957_RS07870 and HMPREF9957_RS05680 and HMPREF9957_RS04265 and (WP_001209056.1 or HMPREF9957_RS05185) and HMPREF9957_RS06325 and HMPREF9957_RS04355 and HMPREF9957_RS06355 and HMPREF9957_RS09035 and HMPREF9957_RS05685 and HMPREF9957_RS04155 and HMPREF9957_RS09910 and (HMPREF9957_RS10905 or HMPREF9957_RS09220 or HMPREF9957_RS08115) and HMPREF9957_RS10730 and HMPREF9957_RS10970 and HMPREF9957_RS04195 and HMPREF9957_RS10430 and unknown gene and HMPREF9957_RS07740 and HMPREF9957_RS11195 and HMPREF9957_RS11845 and HMPREF9957_RS09215 and HMPREF9957_RS04225 and HMPREF9957_RS04150 and HMPREF9957_RS04240 and HMPREF9957_RS04270 and HMPREF9957_RS04805 and HMPREF9957_RS11360 and HMPREF9957_RS09045 and HMPREF9957_RS04220 and HMPREF9957_RS04230 and HMPREF9957_RS10960 and HMPREF9957_RS04175 and HMPREF9957_RS04830 and HMPREF9957_RS03745 and HMPREF9957_RS11775 and HMPREF9957_RS04185 and HMPREF9957_RS11190 and HMPREF9957_RS04595 and HMPREF9957_RS04145 and HMPREF9957_RS09570 and HMPREF9957_RS09900 and (WP_000163674.1 or HMPREF9957_RS09455) | -
rtranscription: RNA transcription | → RNA transcription | cytosol | - | HMPREF9957_RS02975 and (WP_000201907.1 or HMPREF9957_RS10830) and HMPREF9957_RS04280 and (HMPREF9957_RS08175 or WP_000739242.1) and HMPREF9957_RS04460 and HMPREF9957_RS04465 and HMPREF9957_RS06790 and HMPREF9957_RS09820 and HMPREF9957_RS06795 and HMPREF9957_RS07785 and HMPREF9957_RS06595 and unknown genes | -
Boundary reactions, cytosol, leaves the system: 5-deoxyribose; Hydroquinone; Sodium; teichuronic acid (GlcA + GalNac, 45 repeating unit).
Boundary reactions, cytosol, both ways: 4,5-dihydroxy-2,3-pentanedione; Produced biomass; Peptidoglycan polymer (n-1 subunits).
Boundary reactions, extracellular space, both ways: 1,2-Diacyl-sn-glycerol (dioctadecanoyl, n-C18:0); meso-2,6-Diaminoheptanedioate; 7-Aminoclonazepam; chenodeoxycholate; Acetate; Acetaldehyde; N-acetyl-D-glucosamine; Adenosine; Adenosylcobalamin; L-alanyl-L-aspartate; L-alanyl-L-glutamine; L-alanyl-L-glutamate; L-alanylglycine; L-alanyl-L-histidine; L-alanyl-L-leucine; L-alanyl-L-threonine; 7-Amino Nitrozepam; L-arabinose; Arbutin; L-arginine; Biotin; calcium(2+); Cob(I)alamin; Cob(II)alamin; Cadmium; cellobiose; L-cysteinylglycine; Chloramphenicol; Cholate; Chloride; Carbon dioxide; Co2+; Cu2+; L-cysteine; Clonazepam; deoxycholic acid; Gemcitabine; 2,2-Difluorodeoxyuridine; glycochenodeoxycholate; Ethanol; Fe3+; Folate; Formate; D-Fructose; D-Galactose; galactitol; D-Glucosamine; glycolaldehyde; glycocholate; D-glucose; L-glutamine; Glycine; Glycyl-L-asparagine; Glycyl-L-aspartate; glycine betaine; Glycerol; Gly-Cys; Glycyl-L-glutamine; Glycyl-L-glutamate; Glycylleucine; Glycyl-L-methionine; Glycylphenylalanine; Glycylproline; Glycyl-L-tyrosine; proton; Water; Hg2+; L-histidine; L-isoleucine; potassium; Kestose (2 fru, 1 glc inulin-type fructo-oligosaccharide); Kestopentaose (4 fru, 1 glc inulin-type fructo-oligosaccharide); Kestotetraose (3 fru, 1 glc inulin-type fructo-oligosaccharide); L-lactate; Lactulose; Lactose; L-leucine; L-lysine; Maltose; Maltohexaose; maltotriose; D-Mannose; mannotriose (beta-1,4); D-Methionine; L-methionine; L-methionyl-L-alanine; L-methionine-R-sulfoxide; L-Methionine Sulfoxide; magnesium; Mn2+; D-Mannitol; Menaquinone 8; Sodium; Nicotinate; Nitrosochloramphenicol; Ammonium; NMN; Nitrazepam, Benzalin, Neozepam; O2; Lead; Protoheme; hydrogenphosphate; (R)-Pantothenate; L-proline; Putrescine; Pyridoxine; Ubiquinone-8; Riboflavin; Salicin; D-glucitol; L-serine; Siroheme; sulfate; Spermidine; Stachyose; Sucrose; Taurine; taurocholate; taurochenodeoxycholate; Taurodeoxycholic acid; Thiamin; Trehalose; uracil; L-valine; Xanthine; Zinc.

Genes: HMPREF9957_RS05430, HMPREF9957_RS05600, HMPREF9957_RS09450, HMPREF9957_RS06720, HMPREF9957_RS06045, HMPREF9957_RS06160, WP_000609606.1, WP_000282438.1, HMPREF9957_RS09915, HMPREF9957_RS04995, HMPREF9957_RS06165, HMPREF9957_RS04955, HMPREF9957_RS07090, HMPREF9957_RS11635, HMPREF9957_RS06025, WP_001153006.1, HMPREF9957_RS06600, HMPREF9957_RS05010, HMPREF9957_RS05550, WP_000179663.1, HMPREF9957_RS06535, HMPREF9957_RS07650, WP_000134049.1, HMPREF9957_RS10835, WP_000227875.1, HMPREF9957_RS07855, HMPREF9957_RS04205, HMPREF9957_RS09920, HMPREF9957_RS04245, HMPREF9957_RS09700, HMPREF9957_RS08680, HMPREF9957_RS08940, HMPREF9957_RS04275, HMPREF9957_RS04170, HMPREF9957_RS09040, HMPREF9957_RS04165, HMPREF9957_RS07805, HMPREF9957_RS04215, HMPREF9957_RS04210, HMPREF9957_RS11735, HMPREF9957_RS04190, HMPREF9957_RS06875, HMPREF9957_RS07875, HMPREF9957_RS05080, HMPREF9957_RS09150, HMPREF9957_RS08685, HMPREF9957_RS04200, HMPREF9957_RS04815, HMPREF9957_RS04285, HMPREF9957_RS08015, HMPREF9957_RS03065, HMPREF9957_RS10435, HMPREF9957_RS08525, HMPREF9957_RS11450, HMPREF9957_RS04160, HMPREF9957_RS11400, HMPREF9957_RS08520, HMPREF9957_RS04180, HMPREF9957_RS09195, HMPREF9957_RS04235, HMPREF9957_RS11985, HMPREF9957_RS07870, HMPREF9957_RS05680, HMPREF9957_RS04265, WP_001209056.1, HMPREF9957_RS05185, HMPREF9957_RS06325, HMPREF9957_RS04355, HMPREF9957_RS06355, HMPREF9957_RS09035, HMPREF9957_RS05685, HMPREF9957_RS04155, HMPREF9957_RS09910, HMPREF9957_RS10905, HMPREF9957_RS09220, HMPREF9957_RS08115, HMPREF9957_RS10730, HMPREF9957_RS10970, HMPREF9957_RS04195, HMPREF9957_RS10430, HMPREF9957_RS07740, HMPREF9957_RS11195, HMPREF9957_RS11845, HMPREF9957_RS09215, HMPREF9957_RS04225, HMPREF9957_RS04150, HMPREF9957_RS04240, HMPREF9957_RS04270, HMPREF9957_RS04805, HMPREF9957_RS11360, HMPREF9957_RS09045, HMPREF9957_RS04220, HMPREF9957_RS04230, HMPREF9957_RS10960, HMPREF9957_RS04175, HMPREF9957_RS04830, HMPREF9957_RS03745, HMPREF9957_RS11775, HMPREF9957_RS04185, HMPREF9957_RS11190, HMPREF9957_RS04595, HMPREF9957_RS04145, HMPREF9957_RS09570, HMPREF9957_RS09900, WP_000163674.1, HMPREF9957_RS09455, HMPREF9957_RS02975, WP_000201907.1, HMPREF9957_RS10830, HMPREF9957_RS04280, HMPREF9957_RS08175, WP_000739242.1, HMPREF9957_RS04460, HMPREF9957_RS04465, HMPREF9957_RS06790, HMPREF9957_RS09820, HMPREF9957_RS06795, HMPREF9957_RS07785, HMPREF9957_RS06595